One subsystem of Path2Models BMID000000140452, a genome-scale metabolic model of Salmonella agona (strain SL483): 19 reactions and 12 genes.
The model assigns no subsystems; reactions are grouped by the KEGG pathway of their KEGG reaction, so a group may be only a fragment of its pathway. Arrows are two-way because the pipeline did not curate directions.

- CoA + 3-oxohexanoyl-CoA <=> acetyl-CoA(4-) + butanoyl-CoA in the intracellular. butanoyl-CoA:acetyl-CoA C-butanoyltransferase (EC 2.3.1.155, 2.3.1.16, 2.3.1.9), encoded by SeAg_B3171 or SeAg_B2529 or SeAg_B4212. KEGG R01177.
- CoA + 3-oxooctanoyl-CoA <=> acetyl-CoA(4-) + hexanoyl-CoA in the intracellular. Hexanoyl-CoA:acetyl-CoA C-acyltransferase (EC 2.3.1.155, 2.3.1.16, 2.3.1.9), encoded by SeAg_B2529 or SeAg_B4212. KEGG R04747.
- CoA + 3-oxodecanoyl-CoA <=> acetyl-CoA(4-) + octanoyl-CoA(4-) in the intracellular. Octanoyl-CoA:acetyl-CoA C-acyltransferase (EC 2.3.1.155, 2.3.1.16, 2.3.1.9), encoded by SeAg_B2529 or SeAg_B4212. KEGG R03778.
- CoA + 3-oxolauroyl-CoA <=> acetyl-CoA(4-) + decanoyl-CoA in the intracellular. Decanoyl-CoA:acetyl-CoA C-acyltransferase (EC 2.3.1.155, 2.3.1.16, 2.3.1.9), encoded by SeAg_B2529 or SeAg_B4212. KEGG R04742.
- CoA + 3-oxotetradecanoyl-CoA <=> acetyl-CoA(4-) + lauroyl-CoA(4-) in the intracellular. Lauroyl-CoA:acetyl-CoA C-acyltransferase (EC 2.3.1.155, 2.3.1.16, 2.3.1.9), encoded by SeAg_B2529 or SeAg_B4212. KEGG R03858.
- CoA + 3-oxopalmitoyl-CoA(4-) <=> acetyl-CoA(4-) + myristoyl-CoA(4-) in the intracellular. myristoyl-CoA:acetylCoA C-myristoyltransferase (EC 2.3.1.155, 2.3.1.16, 2.3.1.9), encoded by SeAg_B2529 or SeAg_B4212. KEGG R03991.
- H(+) + NADH(2-) + 3-oxohexanoyl-CoA <=> (S)-3-hydroxyhexanoyl-CoA + NAD(+) in the intracellular. (S)-hydroxyhexanoyl-CoA:NAD+ oxidoreductase (EC 1.1.1.211, 1.1.1.35), encoded by SeAg_B2528 or SeAg_B4213. KEGG R04748.
- H2O + trans-hex-2-enoyl-CoA <=> (S)-3-hydroxyhexanoyl-CoA in the intracellular. (S)-Hydroxyhexanoyl-CoA hydro-lyase (EC 4.2.1.-, 4.2.1.17, 4.2.1.74), encoded by SeAg_B2528 or SeAg_B4213. KEGG R04749.
- H(+) + NADH(2-) + 3-oxooctanoyl-CoA <=> (S)-3-hydroxyoctanoyl-CoA + NAD(+) in the intracellular. (S)-hydroxyoctanoyl-CoA:NAD+ oxidoreductase (EC 1.1.1.211, 1.1.1.35), encoded by SeAg_B2528 or SeAg_B4213. KEGG R04745.
- H2O + trans-oct-2-enoyl-CoA <=> (S)-3-hydroxyoctanoyl-CoA in the intracellular. (S)-Hydroxyoctanoyl-CoA hydro-lyase (EC 4.2.1.17, 4.2.1.74), encoded by SeAg_B2528 or SeAg_B4213. KEGG R04746.
- H(+) + NADH(2-) + 3-oxodecanoyl-CoA <=> (S)-3-hydroxydecanoyl-CoA + NAD(+) in the intracellular. (S)-hydroxydecanoyl-CoA:NAD+ oxidoreductase (EC 1.1.1.211, 1.1.1.35), encoded by SeAg_B2528 or SeAg_B4213. KEGG R04743.
- H2O + trans-dec-2-enoyl-CoA <=> (S)-3-hydroxydecanoyl-CoA in the intracellular. (S)-Hydroxydecanoyl-CoA hydro-lyase (EC 4.2.1.17, 4.2.1.74), encoded by SeAg_B2528 or SeAg_B4213. KEGG R04744.
- H(+) + NADH(2-) + 3-oxolauroyl-CoA <=> (S)-3-hydroxylauroyl-CoA + NAD(+) in the intracellular. (S)-3-hydroxydodecanoyl-CoA:NAD+ oxidoreductase (EC 1.1.1.211, 1.1.1.35), encoded by SeAg_B2528 or SeAg_B4213. KEGG R04741.
- H2O + trans-dodec-2-enoyl-CoA(4-) <=> (S)-3-hydroxylauroyl-CoA in the intracellular. (S)-3-Hydroxydodecanoyl-CoA hydro-lyase (EC 4.2.1.17, 4.2.1.74), encoded by SeAg_B2528 or SeAg_B4213. KEGG R04170.
- H(+) + NADH(2-) + 3-oxotetradecanoyl-CoA <=> (S)-3-hydroxytetradecanoyl-CoA + NAD(+) in the intracellular. (S)-3-Hydroxytetradecanoyl-CoA:NAD+ oxidoreductase (EC 1.1.1.211, 1.1.1.35), encoded by SeAg_B2528 or SeAg_B4213. KEGG R04739.
- H2O + trans-tetradec-2-enoyl-CoA <=> (S)-3-hydroxytetradecanoyl-CoA in the intracellular. (S)-3-Hydroxytetradecanoyl-CoA hydro-lyase (EC 4.2.1.17, 4.2.1.74), encoded by SeAg_B2528 or SeAg_B4213. KEGG R04740.
- H(+) + NADH(2-) + 3-oxopalmitoyl-CoA(4-) <=> NAD(+) + (S)-3-hydroxypalmitoyl-CoA in the intracellular. (S)-3-Hydroxyhexadecanoyl-CoA:NAD+ oxidoreductase (EC 1.1.1.211, 1.1.1.35), encoded by SeAg_B2528 or SeAg_B4213. KEGG R04737.
- H2O + (E)-hexadec-2-enoyl-CoA <=> (S)-3-hydroxypalmitoyl-CoA in the intracellular. (S)-3-Hydroxyhexadecanoyl-CoA hydro-lyase (EC 4.2.1.17, 4.2.1.74), encoded by SeAg_B2528 or SeAg_B4213. KEGG R04738.
- H2O + palmitoyl-CoA <=> H(+) + palmitate + CoA in the intracellular. Palmitoyl-CoA hydrolase (EC 3.1.2.2, 3.1.2.22), encoded by SeAg_B1410 or SeAg_B0505 or SeAg_B0554 or SeAg_B1314 or MetaCyc_GH9O_671_MONOMER or MetaCyc_GH9O_1506_MONOMER or MetaCyc_GH9O_2778_MONOMER. KEGG R01274.

Subsystem: Fatty acid elongation